One subsystem of EMBL GEMs Brevibacterium senegalense, a genome-scale metabolic model of Brevibacterium senegalense: 56 reactions and 9 genes.
The model file names no subsystems; reactions are grouped by the subsystem or pathway that their identifiers have in BiGG, VMH, KEGG or MetaCyc, so a group may be only a fragment of its pathway.

- 2-Acyl-sn-glycero-3-phosphoethanolamine (n-C12:0) + ATP + Dodecanoate (n-C12:0) => AMP + Phosphatidylethanolamine (didodecanoyl, n-C12:0) + Diphosphate in the cytosol. 2-acyl-glycerophospho-ethanolamine acyltransferase (n-C12:0), encoded by WP_019157578.1.
- 2-Acyl-sn-glycero-3-phosphoethanolamine (n-C14:0) + ATP + Tetradecanoate (n-C14:0) => AMP + Phosphatidylethanolamine (ditetradecanoyl, n-C14:0) + Diphosphate in the cytosol. 2-acyl-glycerophospho-ethanolamine acyltransferase (n-C14:0), encoded by WP_019157578.1.
- 2-Acyl-sn-glycero-3-phosphoethanolamine (n-C14:1) + ATP + Tetradecenoate (n-C14:1) => AMP + Phosphatidylethanolamine (ditetradec-7-enoyl, n-C14:1) + Diphosphate in the cytosol. 2-acyl-glycerophospho-ethanolamine acyltransferase (n-C14:1), encoded by WP_019157578.1.
- 2-Acyl-sn-glycero-3-phosphoethanolamine (n-C16:0) + ATP + Hexadecanoate (n-C16:0) => AMP + Phosphatidylethanolamine (dihexadecanoyl, n-C16:0) + Diphosphate in the cytosol. 2-acyl-glycerophospho-ethanolamine acyltransferase (n-C16:0) (EC 2.3.1.40), encoded by WP_019157578.1.
- 2-Acyl-sn-glycero-3-phosphoethanolamine (n-C16:1) + ATP + Hexadecenoate (n-C16:1) => AMP + Phosphatidylethanolamine (dihexadec-9enoyl, n-C16:1) + Diphosphate in the cytosol. 2-acyl-glycerophospho-ethanolamine acyltransferase (n-C16:1), encoded by WP_019157578.1.
- 2-Acyl-sn-glycero-3-phosphoethanolamine (n-C18:0) + ATP + Octadecanoate (n-C18:0) => AMP + Phosphatidylethanolamine (dioctadecanoyl, n-C18:0) + Diphosphate in the cytosol. 2-acyl-glycerophospho-ethanolamine acyltransferase (n-C18:0) (EC 2.3.1.40), encoded by WP_019157578.1.
- 2-Acyl-sn-glycero-3-phosphoethanolamine (n-C18:1) + ATP + Octadecenoate (n-C18:1) => AMP + Phosphatidylethanolamine (dioctadec-11-enoyl, n-C18:1) + Diphosphate in the cytosol. 2-acyl-glycerophospho-ethanolamine acyltransferase (n-C18:1), encoded by WP_019157578.1.
- 2-Acyl-sn-glycero-3-phosphoglycerol (n-C12:0) + ATP + Dodecanoate (n-C12:0) => AMP + Phosphatidylglycerol (didodecanoyl, n-C12:0) + Diphosphate in the cytosol. 2-acyl-glycerophospho-glycerol acyltransferase (n-C12:0), encoded by WP_019157578.1.
- 2-Acyl-sn-glycero-3-phosphoglycerol (n-C14:0) + ATP + Tetradecanoate (n-C14:0) => AMP + Phosphatidylglycerol (ditetradecanoyl, n-C14:0) + Diphosphate in the cytosol. 2-acyl-glycerophospho-glycerol acyltransferase (n-C14:0), encoded by WP_019157578.1.
- 2-Acyl-sn-glycero-3-phosphoglycerol (n-C14:1) + ATP + Tetradecenoate (n-C14:1) => AMP + Phosphatidylglycerol (ditetradec-7-enoyl, n-C14:1) + Diphosphate in the cytosol. 2-acyl-glycerophospho-glycerol acyltransferase (n-C14:1), encoded by WP_019157578.1.
- 2-Acyl-sn-glycero-3-phosphoglycerol (n-C16:1) + ATP + Hexadecenoate (n-C16:1) => AMP + Phosphatidylglycerol (dihexadec-9-enoyl, n-C16:1) + Diphosphate in the cytosol. 2-acyl-glycerophospho-glycerol acyltransferase (n-C16:1), encoded by WP_019157578.1.
- 2-Acyl-sn-glycero-3-phosphoglycerol (n-C18:0) + ATP + Octadecanoate (n-C18:0) => AMP + Phosphatidylglycerol (dioctadecanoyl, n-C18:0) + Diphosphate in the cytosol. 2-acyl-glycerophospho-glycerol acyltransferase (n-C18:0), encoded by WP_019157578.1.
- 2-Acyl-sn-glycero-3-phosphoglycerol (n-C18:1) + ATP + Octadecenoate (n-C18:1) => AMP + Phosphatidylglycerol (dioctadec-11-enoyl, n-C18:1) + Diphosphate in the cytosol. 2-acyl-glycerophospho-glycerol acyltransferase (n-C18:1), encoded by WP_019157578.1.
- Sn-Glycero-3-phosphoethanolamine + H2O => Ethanolamine + Glycerol 3-phosphate + H+ in the cytosol. Glycerophosphodiester phosphodiesterase (Glycerophosphoethanolamine) (EC 3.1.4.46), encoded by WP_019159434.1.
- Glycerol 3-phosphate + Palmitoyl-ACP (n-C16:0ACP) => 1-hexadecanoyl-sn-glycerol 3-phosphate + Acyl carrier protein in the cytosol. Glycerol-3-phosphate acyltransferase (C16:0) (EC 2.3.1.15), no gene assigned.
- 1-hexadecanoyl-sn-glycerol 3-phosphate + Palmitoyl-ACP (n-C16:0ACP) => Acyl carrier protein + 1,2-dihexadecanoyl-sn-glycerol 3-phosphate in the cytosol. 1-hexadecanoyl-sn-glycerol 3-phosphate O-acyltransferase (n-C16:0) (EC 2.3.1.51), encoded by WP_019157365.1.
- CTP + H+ + 1,2-dihexadecanoyl-sn-glycerol 3-phosphate => CDP-1,2-dihexadecanoylglycerol + Diphosphate in the cytosol. CDP-diacylglycerol synthetase (n-C16:0) (EC 2.7.7.41), encoded by WP_083882826.1.
- CDP-1,2-dihexadecanoylglycerol + Glycerol 3-phosphate => CMP + H+ + Phosphatidylglycerophosphate (dihexadecanoyl, n-C16:0) in the cytosol. Phosphatidylglycerol synthase (n-C16:0) (EC 2.7.8.5), encoded by WP_083882801.1.
- H2O + Phosphatidylglycerophosphate (dihexadecanoyl, n-C16:0) => Phosphatidylglycerol (dihexadecanoyl, n-C16:0) + Phosphate in the cytosol. Phosphatidylglycerol phosphate phosphatase (n-C16:0) (EC 3.1.3.27), no gene assigned.
- Glycerol 3-phosphate + Octadecanoyl-ACP (n-C18:0ACP) => 1-octadecanoyl-sn-glycerol 3-phosphate + Acyl carrier protein in the cytosol. Glycerol-3-phosphate acyltransferase (C18:0) (EC 2.3.1.15), no gene assigned.
- 1-octadecanoyl-sn-glycerol 3-phosphate + Octadecanoyl-ACP (n-C18:0ACP) => Acyl carrier protein + 1,2-dioctadecanoyl-sn-glycerol 3-phosphate in the cytosol. 1-octadecanoyl-sn-glycerol 3-phosphate O-acyltransferase (n-C18:0) (EC 2.3.1.51), no gene assigned.
- CTP + H+ + 1,2-dioctadecanoyl-sn-glycerol 3-phosphate => CDP-1,2-dioctadecanoylglycerol + Diphosphate in the cytosol. CDP-diacylglycerol synthetase (n-C18:0) (EC 2.7.7.41), no gene assigned.
- CDP-1,2-dioctadecanoylglycerol + Glycerol 3-phosphate => CMP + H+ + Phosphatidylglycerophosphate (dioctadecanoyl, n-C18:0) in the cytosol. Phosphatidylglycerol synthase (n-C18:0) (EC 2.7.8.5), no gene assigned.
- Glycerol 3-phosphate + Cis-octadec-11-enoyl-[acyl-carrier protein] (n-C18:1) => 1-octadec-11-enoyl-sn-glycerol 3-phosphate + Acyl carrier protein in the cytosol. Glycerol-3-phosphate acyltransferase (C18:1) (EC 2.3.1.15), no gene assigned.
- 1-octadec-11-enoyl-sn-glycerol 3-phosphate + Cis-octadec-11-enoyl-[acyl-carrier protein] (n-C18:1) => Acyl carrier protein + 1,2-dioctadec-11-enoyl-sn-glycerol 3-phosphate in the cytosol. 1-octadec-7-enoyl-sn-glycerol 3-phosphate O-acyltransferase (n-C18:1) (EC 2.3.1.51), no gene assigned.
- CTP + H+ + 1,2-dioctadec-11-enoyl-sn-glycerol 3-phosphate => CDP-1,2-dioctadec-11-enoylglycerol + Diphosphate in the cytosol. CDP-diacylglycerol synthetase (n-C18:1) (EC 2.7.7.41), no gene assigned.
- CDP-1,2-dioctadec-11-enoylglycerol + Glycerol 3-phosphate => CMP + H+ + Phosphatidylglycerophosphate (dioctadec-11-enoyl, n-C18:1) in the cytosol. Phosphatidylglycerol synthase (n-C18:1) (EC 2.7.8.5), no gene assigned.
- Glycerol 3-phosphate + NAD+ <=> Dihydroxyacetone phosphate + H+ + NADH in the cytosol. Glycerol-3-phosphate dehydrogenase (NAD) (EC 1.1.1.94), encoded by WP_019158894.1 or WP_019159625.1 or WP_026077391.1.
- Glycerophosphoglycerol + H2O => Glycerol + Glycerol 3-phosphate + H+ in the cytosol. Glycerophosphodiester phosphodiesterase (Glycerophosphoglycerol) (EC 3.1.4.46), encoded by WP_019159434.1.
- H2O + Phosphatidylglycerophosphate (dioctadecanoyl, n-C18:0) => Phosphatidylglycerol (dioctadecanoyl, n-C18:0) + Phosphate in the periplasm. Phosphatidylglycerol phosphate phosphatase (periplasm, n-C18:0) (EC 3.1.3.27), no gene assigned.
- 2 Phosphatidylglycerol (dioctadecanoyl, n-C18:0) <=> Cardiolipin (tetraoctadecanoyl, n-C18:0) + Glycerol in the periplasm. Cardiolipin synthase (periplasmic, n-C18:0), encoded by WP_019160136.1.
- Cardiolipin (tetraoctadecanoyl, n-C18:0) + H2O => H+ + 1,2-dioctadecanoyl-sn-glycerol 3-phosphate + Phosphatidylglycerol (dioctadecanoyl, n-C18:0) in the periplasm. Cardiolipin hydrolase (periplasm, n-C18:0), no gene assigned.
- H2O + 1,2-dioctadecanoyl-sn-glycerol 3-phosphate => 1-octadecanoyl-sn-glycerol 3-phosphate + H+ + Octadecanoate (n-C18:0) in the periplasm. Phospholipase A2 (phosphatidate, n-C18:0) (periplasm) (EC 3.1.1.4), no gene assigned.
- 1-octadecanoyl-sn-glycerol 3-phosphate + H2O => Glycerol 3-phosphate + H+ + Octadecanoate (n-C18:0) in the periplasm. Lysophospholipase L1 (2-acylglycerophosphotidate, n-C18:0) (periplasm) (EC 3.1.1.5), no gene assigned.
- H2O + Phosphatidylglycerol (dioctadecanoyl, n-C18:0) => 2-Acyl-sn-glycero-3-phosphoglycerol (n-C18:0) + H+ + Octadecanoate (n-C18:0) in the periplasm. Phospholipase A1 (phosphatidylglycerol, n-C18:0) (periplasm), no gene assigned.
- 2 Phosphatidylglycerol (dihexadecanoyl, n-C16:0) <=> Cardiolipin (tetrahexadecanoyl, n-C16:0) + Glycerol in the periplasm. Cardiolipin synthase (periplasmic, n-C16:0), encoded by WP_019160136.1.
- Cardiolipin (tetrahexadecanoyl, n-C16:0) + H2O => H+ + 1,2-dihexadecanoyl-sn-glycerol 3-phosphate + Phosphatidylglycerol (dihexadecanoyl, n-C16:0) in the periplasm. Cardiolipin hydrolase (periplasm, n-C16:0), no gene assigned.
- H2O + 1,2-dihexadecanoyl-sn-glycerol 3-phosphate => 1-hexadecanoyl-sn-glycerol 3-phosphate + H+ + Hexadecanoate (n-C16:0) in the periplasm. Phospholipase A2 (phosphatidate, n-C16:0) (periplasm) (EC 3.1.1.4), no gene assigned.
- 1-hexadecanoyl-sn-glycerol 3-phosphate + H2O => Glycerol 3-phosphate + H+ + Hexadecanoate (n-C16:0) in the periplasm. Lysophospholipase L1 (2-acylglycerophosphotidate, n-C16:0) (periplasm) (EC 3.1.1.5), no gene assigned.
- 2 Phosphatidylglycerol (dioctadec-11-enoyl, n-C18:1) <=> Cardiolipin (tetraoctadec-11-enoyl, n-C18:1) + Glycerol in the periplasm. Cardiolipin synthase (periplasmic, n-C18:1), encoded by WP_019160136.1.
- Cardiolipin (tetraoctadec-11-enoyl, n-C18:1) + H2O => H+ + 1,2-dioctadec-11-enoyl-sn-glycerol 3-phosphate + Phosphatidylglycerol (dioctadec-11-enoyl, n-C18:1) in the periplasm. Cardiolipin hydrolase (periplasm, n-C18:1), no gene assigned.
- H2O + 1,2-dioctadec-11-enoyl-sn-glycerol 3-phosphate => 1-octadec-11-enoyl-sn-glycerol 3-phosphate + H+ + Octadecenoate (n-C18:1) in the periplasm. Phospholipase A2 (phosphatidate, n-C18:1) (periplasm), no gene assigned.
- 1-octadec-11-enoyl-sn-glycerol 3-phosphate + H2O => Glycerol 3-phosphate + H+ + Octadecenoate (n-C18:1) in the periplasm. Lysophospholipase L1 (2-acylglycerophosphotidate, n-C18:1) (periplasm), no gene assigned.
- H2O + Phosphatidylglycerol (dioctadec-11-enoyl, n-C18:1) => 2-Acyl-sn-glycero-3-phosphoglycerol (n-C18:1) + H+ + Octadecenoate (n-C18:1) in the periplasm. Phospholipase A1 (phosphatidylglycerol, n-C18:1) (periplasm), no gene assigned.
- H2O + Phosphatidylglycerophosphate (dioctadec-11-enoyl, n-C18:1) => Phosphatidylglycerol (dioctadec-11-enoyl, n-C18:1) + Phosphate in the periplasm. Phosphatidylglycerol phosphate phosphatase (periplasm, n-C18:1) (EC 3.1.3.27), no gene assigned.
- H2O + Phosphatidylethanolamine (didodecanoyl, n-C12:0) => 2-Acyl-sn-glycero-3-phosphoethanolamine (n-C12:0) + Dodecanoate (n-C12:0) + H+ in the periplasm. Phospholipase A1 (phosphatidylethanolamine, n-C12:0) (periplasm), no gene assigned.
- H2O + Phosphatidylethanolamine (ditetradecanoyl, n-C14:0) => 2-Acyl-sn-glycero-3-phosphoethanolamine (n-C14:0) + H+ + Tetradecanoate (n-C14:0) in the periplasm. Phospholipase A1 (phosphatidylethanolamine, n-C14:0) (periplasm), no gene assigned.
- H2O + Phosphatidylethanolamine (ditetradec-7-enoyl, n-C14:1) => 2-Acyl-sn-glycero-3-phosphoethanolamine (n-C14:1) + H+ + Tetradecenoate (n-C14:1) in the periplasm. Phospholipase A1 (phosphatidylethanolamine, n-C14:1) (periplasm), no gene assigned.
- H2O + Phosphatidylethanolamine (dihexadecanoyl, n-C16:0) => 2-Acyl-sn-glycero-3-phosphoethanolamine (n-C16:0) + H+ + Hexadecanoate (n-C16:0) in the periplasm. Phospholipase A1 (phosphatidylethanolamine, n-C16:0) (periplasm) (EC 3.1.1.32), no gene assigned.
- H2O + Phosphatidylethanolamine (dihexadec-9enoyl, n-C16:1) => 2-Acyl-sn-glycero-3-phosphoethanolamine (n-C16:1) + H+ + Hexadecenoate (n-C16:1) in the periplasm. Phospholipase A1 (phosphatidylethanolamine, n-C16:1) (periplasm), no gene assigned.
- H2O + Phosphatidylethanolamine (dioctadecanoyl, n-C18:0) => 2-Acyl-sn-glycero-3-phosphoethanolamine (n-C18:0) + H+ + Octadecanoate (n-C18:0) in the periplasm. Phospholipase A1 (phosphatidylethanolamine, n-C18:0) (periplasm) (EC 3.1.1.32), no gene assigned.
- H2O + Phosphatidylethanolamine (dioctadec-11-enoyl, n-C18:1) => 2-Acyl-sn-glycero-3-phosphoethanolamine (n-C18:1) + H+ + Octadecenoate (n-C18:1) in the periplasm. Phospholipase A1 (phosphatidylethanolamine, n-C18:1) (periplasm), no gene assigned.
- H2O + Phosphatidylglycerol (didodecanoyl, n-C12:0) => 2-Acyl-sn-glycero-3-phosphoglycerol (n-C12:0) + Dodecanoate (n-C12:0) + H+ in the periplasm. Phospholipase A1 (phosphatidylglycerol, n-C12:0) (periplasm), no gene assigned.
- H2O + Phosphatidylglycerol (ditetradecanoyl, n-C14:0) => 2-Acyl-sn-glycero-3-phosphoglycerol (n-C14:0) + H+ + Tetradecanoate (n-C14:0) in the periplasm. Phospholipase A1 (phosphatidylglycerol, n-C14:0) (periplasm), no gene assigned.
- H2O + Phosphatidylglycerol (ditetradec-7-enoyl, n-C14:1) => 2-Acyl-sn-glycero-3-phosphoglycerol (n-C14:1) + H+ + Tetradecenoate (n-C14:1) in the periplasm. Phospholipase A1 (phosphatidylglycerol, n-C14:1) (periplasm), no gene assigned.
- H2O + Phosphatidylglycerol (dihexadec-9-enoyl, n-C16:1) => 2-Acyl-sn-glycero-3-phosphoglycerol (n-C16:1) + H+ + Hexadecenoate (n-C16:1) in the periplasm. Phospholipase A1 (phosphatidylglycerol, n-C16:1) (periplasm), no gene assigned.

Genes: WP_019157578.1, WP_019157365.1, WP_019160136.1, WP_083882826.1, WP_019158894.1, WP_019159625.1, WP_026077391.1, WP_019159434.1, WP_083882801.1

Subsystem: Glycerophospholipid metabolism